Fatty acid activation in an organism or community that the file does not name
Subsystem of ZS_bin_17_pep (JianfengLiu1/Biohydrogen_GEMs_iMeta), a genome-scale metabolic model of an organism or community that the file does not name. It holds 6 reactions and 1 gene.
The model file names no subsystems; reactions are grouped by the subsystem or pathway that their identifiers have in BiGG, VMH, KEGG or MetaCyc, so a group may be only a fragment of its pathway.

1. Fatty acid  CoA ligase  hexadecanoate, EC 6.2.1.3
   ATP + CoA + Hexadecanoate (n-C16:0) => AMP + Palmitoyl-CoA (n-C16:0CoA) + Diphosphate  (cytosol)
   Genes: ZS_bin_17_GM001199
   Rhea 30751, 30752; KEGG R01280; MetaNetX MNXR99153

2. Fatty acid  CoA ligase  hexadecenoate
   ATP + CoA + Hexadecenoate (n-C16:1) => AMP + Hexadecenoyl-CoA (n-C16:1CoA) + Diphosphate  (cytosol)
   Genes: ZS_bin_17_GM001199
   MetaNetX MNXR99156

3. Fatty acid  CoA ligase  octadecanoate, EC 6.2.1.3
   ATP + CoA + Octadecanoate (n-C18:0) => AMP + Diphosphate + Stearoyl-CoA (n-C18:0CoA)  (cytosol)
   Genes: ZS_bin_17_GM001199
   Rhea 33615, 33616; MetaNetX MNXR99164

4. Fatty acid  CoA ligase  octadecenoate
   ATP + CoA + Octadecenoate (n-C18:1) => AMP + Octadecenoyl-CoA (n-C18:1CoA) + Diphosphate  (cytosol)
   Genes: ZS_bin_17_GM001199
   MetaNetX MNXR99168

5. Fatty-acid--CoA ligase
   ATP + CoA + Vaccenic acid => AMP + Diphosphate + Vaccenyl coenzyme A  (cytosol)
   Genes: ZS_bin_17_GM001199
   MetaNetX MNXR99170

6. Linoleic acid:CoA ligase (AMP-forming), EC 6.2.1.3
   ATP + CoA + Linoleic acid (all cis C18:2) n-6 => AMP + Linoleic coenzyme A + Diphosphate  (cytosol)
   Genes: ZS_bin_17_GM001199
   Rhea 33651, 33652; MetaNetX MNXR99175